AGORA 1.03 Staphylococcus lugdunensis HKU09-01: Pentose and glucuronate interconversions
Organism: Staphylococcus lugdunensis HKU09-01
8 reactions and 9 genes.

1. L-arabinitol:NADP oxidoreductase
   L-arabinitol + NADP+ <-> L-arabinose + H+ + NADPH  (cytosol)
   Genes: g.3016.peg.219 or g.3016.peg.1610

2. L-arabinose isomerase, EC 5.3.1.4, 5.3.1.5
   L-arabinose <-> L-Ribulose  (cytosol)
   Genes: g.3016.peg.1806

3. 2-dehydro-3-deoxygluconokinase, EC 2.7.1.178, 2.7.1.45
   2-Dehydro-3-deoxy-D-gluconate + ATP -> 2-Dehydro-3-deoxy-D-gluconate 6-phosphate + ADP + H+  (cytosol)
   Genes: 698737.3.peg.130

4. D ribose aldose ketose isomerase
   D-ribose <-> D-ribulose  (cytosol)
   Genes: g.3016.peg.844

5. L-ribulose-5-phosphate 3-epimerase
   L-Ribulose 5-phosphate <-> L-Xylulose 5-phosphate  (cytosol)
   Genes: 698737.3.peg.1626

6. L-ribulose-phosphate 4-epimerase, EC 5.1.3.4
   L-Ribulose 5-phosphate <-> D-xylulose 5-phosphate(2-)  (cytosol)
   Genes: g.3016.peg.553

7. UDPglucoseNAD+ oxidoreductase
   H2O + 2 NAD+ + UDPglucose <-> 3 H+ + 2 NADH + UDP-D-glucuronate  (cytosol)
   Genes: g.3016.peg.1166

8. xylose isomerase, EC 5.3.1.5
   aldehydo-D-xylose <-> D-xylulose  (cytosol)
   Genes: g.3016.peg.832

Genes: g.3016.peg.219, g.3016.peg.1610, g.3016.peg.1806, 698737.3.peg.130, g.3016.peg.844, 698737.3.peg.1626, g.3016.peg.553, g.3016.peg.1166, g.3016.peg.832